AGORA2 Cutibacterium acnes ATCC 11828: Cholesterol metabolism
Organism: Cutibacterium acnes ATCC 11828
4 reactions and 3 genes.

- Dimethylallyl diphosphate + Isopentenyl diphosphate => Geranyl diphosphate + Diphosphate in the cytosol. Dimethylallyltranstransferase (EC 2.5.1.1), encoded by unknown genes and TIIST44_RS10655. Rhea 22411; KEGG R01658; MetaNetX MNXR97512.
- Geranyl diphosphate + Isopentenyl diphosphate => Farnesyl diphosphate + Diphosphate in the cytosol. Geranyltranstransferase (EC 2.5.1.10), encoded by TIIST44_RS02390 or (unknown gene and TIIST44_RS10655 and unknown genes. Rhea 19364; KEGG R02003; MetaNetX MNXR99634.
- Farnesyl diphosphate + Isopentenyl diphosphate => 2-trans,6-trans,10-trans-geranylgeranyl diphosphate(3-) + Diphosphate in the cytosol. Farnesyltranstransferase (EC 2.5.1.29), encoded by TIIST44_RS02390 or TIIST44_RS10655. MetaNetX MNXR55435.
- H+ + NADH + O2 + squalene => (S)-2,3-epoxysqualene + H2O + NAD+ in the cytosol. Squalene epoxidase (nad[c]), encoded by WP_002514823.1. MetaNetX MNXR4898.